One subsystem of ModelinRefCondition_pap (SystemsBioinformatics/cbmpy), a genome-scale metabolic model of an organism or community that the file does not name: 34 reactions.
The model file names no subsystems; reactions are grouped by the subsystem or pathway that their identifiers have in BiGG, VMH, KEGG or MetaCyc, so a group may be only a fragment of its pathway.

- 2 H+ + Nicotinamide adenine dinucleotide phosphate - reduced + L-1-Pyrroline-3-hydroxy-5-carboxylate <=> Nicotinamide adenine dinucleotide phosphate + trans-4-Hydroxy-L-proline in the cytosol. L-hydroxyproline reductase (NADP) (EC 1.5.1.12, 1.5.1.2), no gene assigned.
- 2 H+ + Nicotinamide adenine dinucleotide - reduced + L-1-Pyrroline-3-hydroxy-5-carboxylate <=> Nicotinamide adenine dinucleotide + trans-4-Hydroxy-L-proline in the cytosol. L-hydroxyproline reductase (NAD) (EC 1.5.1.12, 1.5.1.2), no gene assigned.
- O2 + L-Proline + 2-Oxoglutarate <=> Succinate + CO2 + trans-4-Hydroxy-L-proline in the cytosol. L-Proline,2-oxoglutarate:oxygen oxidoreductase (4-hydroxylating) (ER) (EC 1.14.11, 1.14.11.2), no gene assigned.
- ATP + CO2 + Ammonium => ADP + 2 H+ + Carbamoyl phosphate in the cytosol. Carbamate kinase, no gene assigned.
- Carbamoyl phosphate + Ornithine <=> H+ + Phosphate + L-Citrulline in the cytosol. ornithine carbamoyltransferase (EC 2.1.3.3), no gene assigned.
- ATP + L-Aspartate + L-Citrulline => H+ + Diphosphate + AMP + N(omega)-(L-Arginino)succinate in the cytosol. argininosuccinate synthase (EC 6.3.4.5), no gene assigned.
- N(omega)-(L-Arginino)succinate <=> Fumarate + L-Arginine in the cytosol. argininosuccinate lyase (EC 4.3.2.1), no gene assigned.
- H+ + L-Arginine => CO2 + Agmatine in the cytosol. arginine decarboxylase (EC 4.1.1.19), no gene assigned.
- H2O + Agmatine => Putrescine + Urea in the cytosol. agmatinase (EC 3.5.3.11), no gene assigned.
- Putrescine + S-Adenosylmethioninamine => H+ + 5-Methylthioadenosine + Spermidine in the cytosol. spermidine synthase (EC 2.5.1.16), no gene assigned.
- Phosphate + 5-Methylthioadenosine => Adenine + 5-Methylthio-5-deoxy-D-ribose 1-phosphate in the cytosol. 5'-methylthioadenosine phosphorylase (EC 2.4.2.28), no gene assigned.
- 5-Methylthio-5-deoxy-D-ribose 1-phosphate => 5-Methylthio-5-deoxy-D-ribulose 1-phosphate in the cytosol. 5-methylthioribose-1-phosphate isomerase (EC 5.3.1.23), no gene assigned.
- H2O + 4-Guanidinobutanamide => Ammonium + 4-Guanidinobutanoate in the cytosol. amidase (EC 3.5.1.4), no gene assigned.
- 4-Guanidinobutanal + Nicotinamide adenine dinucleotide + H2O <=> 4-Guanidinobutanoate + Nicotinamide adenine dinucleotide - reduced + H+ in the cytosol. 4 Guanidinobutanoate (EC 1.2.1.54), no gene assigned.
- 4-Guanidinobutanoate + H2O => 4-Aminobutanoate + Urea in the cytosol. 4-Guanidinobutanoate amidinohydrolase (EC 3.5.3.7), no gene assigned.
- 4-Aminobutanoate + 2-Oxoglutarate => L-Glutamate + Succinic semialdehyde in the cytosol. 4-aminobutyrate transaminase (EC 2.6.1.19), no gene assigned.
- Acetyl-CoA + L-Glutamate => H+ + N-Acetyl-L-glutamate + Coenzyme A in the cytosol. N-acetylglutamate synthase (EC 2.3.1.1), no gene assigned.
- ATP + N-Acetyl-L-glutamate => ADP + N-Acetyl-L-glutamyl 5-phosphate in the cytosol. acetylglutamate kinase (EC 2.7.2.8), no gene assigned.
- Nicotinamide adenine dinucleotide phosphate + Phosphate + N-Acetyl-L-glutamate 5-semialdehyde <=> H+ + Nicotinamide adenine dinucleotide phosphate - reduced + N-Acetyl-L-glutamyl 5-phosphate in the cytosol. N-acetyl-g-glutamyl-phosphate reductase (EC 1.2.1.38), no gene assigned.
- N2-Acetyl-L-ornithine + 2-Oxoglutarate <=> L-Glutamate + N-Acetyl-L-glutamate 5-semialdehyde in the cytosol. acetylornithine transaminase (EC 2.6.1.11), no gene assigned.
- ATP + L-Glutamate => ADP + L-Glutamate 5-phosphate in the cytosol. glutamate 5-kinase (EC 2.7.2.11), no gene assigned.
- H+ + Nicotinamide adenine dinucleotide phosphate - reduced + L-Glutamate 5-phosphate => Nicotinamide adenine dinucleotide phosphate + Phosphate + L-Glutamate 5-semialdehyde in the cytosol. glutamate-5-semialdehyde dehydrogenase (EC 1.2.1.41), no gene assigned.
- L-Glutamate 5-semialdehyde => H+ + H2O + 1-Pyrroline-5-carboxylate in the cytosol. L-glutamate 5-semialdehyde dehydratase (spontaneous), no gene assigned.
- 2 H+ + Nicotinamide adenine dinucleotide phosphate - reduced + 1-Pyrroline-5-carboxylate => Nicotinamide adenine dinucleotide phosphate + L-Proline in the cytosol. pyrroline-5-carboxylate reductase(nadph) (EC 1.5.1.2), no gene assigned.
- Flavin adenine dinucleotide oxidized [cytosol] + L-Proline [cytosol] => H+ [cytosol] + FADH2 [extracellular space] + 1-Pyrroline-5-carboxylate [cytosol]. Proline dehydrogenase (EC 1.5.-.-, 1.5.99.8), no gene assigned.
- Nicotinamide adenine dinucleotide + 2 H2O + 1-Pyrroline-5-carboxylate => H+ + Nicotinamide adenine dinucleotide - reduced + L-Glutamate in the cytosol. 1-pyrroline-5-carboxylate dehydrogenase (EC 1.2.1.88, 1.5.1.12), no gene assigned.
- 2 H+ + Nicotinamide adenine dinucleotide - reduced + 1-Pyrroline-5-carboxylate => Nicotinamide adenine dinucleotide + L-Proline in the cytosol. pyrroline-5-carboxylate reductase(nadh) (EC 1.5.1.2, 1.5.99.8), no gene assigned.
- Nicotinamide adenine dinucleotide + H2O + N4-Acetylaminobutanal => 2 H+ + Nicotinamide adenine dinucleotide - reduced + 4-Acetamidobutanoate in the cytosol. N4-Acetylaminobutanal_NAD+ oxidoreductase (EC 1.2.1.3), no gene assigned.
- 2-Oxoglutarate + Ornithine => L-Glutamate + L-Glutamate 5-semialdehyde in the cytosol. ornithine transaminase (EC 2.6.1.13), no gene assigned.
- Nicotinamide adenine dinucleotide + H2O + 4-Aminobutanal => 2 H+ + Nicotinamide adenine dinucleotide - reduced + 4-Aminobutanoate in the cytosol. Aminobutyraldehyde dehydrogenase (EC 1.2.1.-, 1.2.1.19, 1.2.1.3), no gene assigned.
- H+ + S-Adenosyl-L-methionine => CO2 + S-Adenosylmethioninamine in the cytosol. adenosylmethionine decarboxylase (EC 4.1.1.50), no gene assigned.
- 2 ATP + H2O + Bicarbonate + L-Glutamine => 2 ADP + 2 H+ + Phosphate + L-Glutamate + Carbamoyl phosphate in the cytosol. carbamoyl-phosphate synthase (glutamine-hydrolysing) (EC 6.3.5.5), no gene assigned.
- Nicotinamide adenine dinucleotide + 2 H2O + L-1-Pyrroline-3-hydroxy-5-carboxylate => H+ + Nicotinamide adenine dinucleotide - reduced + L-erythro-4-Hydroxyglutamate in the cytosol. L-1-pyrroline-3-hydroxy-5-carboxylate dehydrogenase (EC 1.2.1.88, 1.5.1, 1.5.1.12), no gene assigned.
- 2-Oxoglutarate + L-erythro-4-Hydroxyglutamate => L-Glutamate + 4-Hydroxy-2-oxoglutarate in the cytosol. L-erythro-4-Hydroxyglutamate_2-oxoglutarate aminotransferase (EC 2.6.1.23), no gene assigned.

Subsystem: Arginine and proline metabolism